Cardiolipin Biosynthesis CL(8:0/10:0/i-13:0/i-13:0) (SMP0306578)

Organism: Mus musculus
Category: Metabolite Pathway / Metabolic

Description
Cardiolipin (CL) is an important component of the inner mitochondrial membrane where it constitutes about 20% of the total lipid composition. It is essential for the optimal function of numerous enzymes that are involved in mitochondrial energy metabolism (Wikipedia). Cardiolipin biosynthesis occurs mainly in the mitochondria, but there also exists an alternative synthesis route for CDP-diacylglycerol that takes place in the endoplasmic reticulum. This second route may supplement this pathway. All membrane-localized enzymes are coloured dark green in the image. First, dihydroxyacetone phosphate (or glycerone phosphate) from glycolysis is used by the cytosolic enzyme glycerol-3-phosphate dehydrogenase [NAD(+)] to synthesize sn-glycerol 3-phosphate. Second, the mitochondrial outer membrane enzyme glycerol-3-phosphate acyltransferase esterifies an acyl-group to the sn-1 position of sn-glycerol 3-phosphate to form 1-acyl-sn-glycerol 3-phosphate (lysophosphatidic acid or LPA). Third, the enzyme 1-acyl-sn-glycerol-3-phosphate acyltransferase converts LPA into phosphatidic acid (PA or 1,2-diacyl-sn-glycerol 3-phosphate) by esterifying an acyl-group to the sn-2 position of the glycerol backbone. PA is then transferred to the inner mitochondrial membrane to continue cardiolipin synthesis. Fourth, magnesium-dependent phosphatidate cytidylyltransferase catalyzes the conversion of PA into CDP-diacylglycerol. Fifth, CDP-diacylglycerol--glycerol-3-phosphate 3-phosphatidyltransferase synthesizes phosphatidylglycerophosphate (PGP). Sixth, phosphatidylglycerophosphatase and protein-tyrosine phosphatase dephosphorylates PGP to form phosphatidylglycerol (PG). Last, cardiolipin synthase catalyzes the synthesis of cardiolipin by transferring a phosphatidyl group from a second CDP-diacylglycerol to PG. It requires a divalent metal cation cofactor.

References
PMID 3027100, PMID 3755721, PMID 3015943, PMID 1721057, PMID 16682971, PMID 16141072